ecCGL1 (tibbdc/ecCGL1): Nucleotide Salvage Pathway
Organism: Corynebacterium glutamicum ATCC 13032
80 reactions and 25 genes.
The model file names no subsystems; reactions are grouped by the subsystem or pathway that their identifiers have in BiGG, VMH, KEGG or MetaCyc, so a group may be only a fragment of its pathway.

1. 3'-nucleotidase (UMP) (3NTD2pp), EC 3.1.3.6
   3'-UMP + H2O -> Phosphate + Uridine  (cytosol)

2. 3'-nucleotidase (CMP) (3NTD4pp), EC 3.1.3.6
   3'-cmp + H2O -> Cytidine + Phosphate  (cytosol)

3. cytidine kinase (GTP) (CYTDK2), EC 2.7.1.213, 2.7.1.48
   Cytidine + GTP -> CMP + GDP + H+  (cytosol)

4. 3'-nucleotidase (AMP) (3NTD7pp), EC 3.1.3.6
   3'-AMP + H2O -> Adenosine + Phosphate  (cytosol)
   Genes: Cgl0328

5. adenosine kinase (ADNK1), EC 2.7.1.20, 2.7.1.74
   Adenosine + ATP -> ADP + AMP + H+  (cytosol)
   Genes: Cgl0556

6. 3'-nucleotidase (GMP) (3NTD9pp), EC 3.1.3.6
   3'-GMP + H2O -> Guanosine + Phosphate  (cytosol)
   Genes: Cgl0328

7. guanosine kinase (GSNK), EC 2.7.1.73
   ATP + Guanosine -> ADP + GMP + H+  (cytosol)

8. guanylate kinase (GMP:ATP) (GK1), EC 2.7.4.8
   ATP + GMP -> ADP + GDP  (cytosol)
   Genes: Cgl1606

9. 5'-nucleotidase (GMP) (NTD9), EC 3.1.3.5
   GMP + H2O -> Guanosine + Phosphate  (cytosol)
   Genes: Cgl0328

10. adenylate kinase (ADK1), EC 2.7.4.3
   AMP + ATP -> 2 ADP  (cytosol)
   Genes: Cgl0556

11. adentylate kinase (GTP) (ADK3), EC 2.7.4.10, 2.7.4.4
   AMP + GTP -> ADP + GDP  (cytosol)
   Genes: Cgl0315

12. adenylate cyclase (ADNCYC), EC 4.6.1.1
   ATP -> cAMP + Diphosphate  (cytosol)
   Genes: Cgl0311

13. ADPribose diphosphatase (ADPRDP), EC 3.6.1.13
   ADPribose + H2O -> AMP + 2 H+ + alpha-D-Ribose 5-phosphate  (cytosol)
   Genes: Cgl1418

14. AMP nucleosidase (AMPN), EC 3.2.2.4
   AMP + H2O -> Adenine + alpha-D-Ribose 5-phosphate  (cytosol)
   Genes: Cgl0095

15. adenine phosphoribosyltransferase (ADPT), EC 2.4.2.7, 2.4.2.8
   Adenine + 5-Phospho-alpha-D-ribose 1-diphosphate -> AMP + Diphosphate  (cytosol)
   Genes: Cgl1654

16. Ap5A hydrolase (AP5AH), EC 3.6.1.61
   P1,P5-Bis(5'-adenosyl) pentaphosphate + H2O -> ADP + ATP + 2 H+  (cytosol)
   Genes: Cgl1714

17. ATP amine hydrolysis (spontaneous) (ATPHs), EC 3.5.4.17, 3.5.4.18
   ATP + H+ + H2O -> ITP + Ammonium  (cytosol)

18. adentylate kinase (ITP) (ADK4)
   AMP + ITP -> ADP + IDP  (cytosol)
   Genes: Cgl0315

19. Nucleoside triphosphate pyrophosphorylase (itp) (NTPP9), EC 3.6.1.-, 3.6.1.8, 3.6.1.9
   H2O + ITP -> H+ + IMP + Diphosphate  (cytosol)
   Genes: Cgl2500

20. 5'-nucleotidase (IMP) (NTD11), EC 3.1.3.5, 3.1.3.99
   H2O + IMP -> Inosine + Phosphate  (cytosol)
   Genes: Cgl0328

21. Inosine hydrolase (INSH), EC 3.2.2.1, 3.2.2.2, 3.2.2.8
   H2O + Inosine -> Hypoxanthine + D-Ribose  (cytosol)
   Genes: Cgl2835

22. nucleoside-triphosphatase (ITP) (NTP10), EC 3.6.1, 3.6.1.5
   H2O + ITP -> H+ + IDP + Phosphate  (cytosol)

23. cytidylate kinase (CMP) (CYTK1), EC 2.7.4.14, 2.7.4.25
   ATP + CMP -> ADP + CDP  (cytosol)
   Genes: Cgl1427

24. nucleoside-diphosphate kinase (ATP:CDP) (NDPK3), EC 2.7.4.6
   ATP + CDP -> ADP + CTP  (cytosol)
   Genes: Cgl2370

25. Nucleoside triphosphate pyrophosphorylase (ctp) (NTPP4), EC 3.6.1.65, 3.6.1.8, 3.6.1.9
   CTP + H2O -> CMP + H+ + Diphosphate  (cytosol)
   Genes: Cgl2500

26. ribonucleoside-triphosphate reductase (CTP) (flavodoxin) (RNTR3c)
   CTP + flavodoxin (reduced) - obsolete -> dCTP + flavodoxin (oxidized) - obsolete + H2O  (cytosol)
   Genes: Cgl0205

27. Nucleoside triphosphate pyrophosphorylase (dctp) (NTPP3), EC 3.6.1.12, 3.6.1.65, 3.6.1.9
   dCTP + H2O -> dCMP + H+ + Diphosphate  (cytosol)
   Genes: Cgl2500

28. cytidylate kinase (dCMP) (CYTK2), EC 2.7.4.13, 2.7.4.14, 2.7.4.25
   ATP + dCMP -> ADP + dCDP  (cytosol)
   Genes: Cgl1427

29. nucleoside-diphosphate kinase (ATP:dCDP) (NDPK7), EC 2.7.4.6
   ATP + dCDP -> ADP + dCTP  (cytosol)
   Genes: Cgl2370

30. 5'-nucleotidase (dCMP) (NTD3), EC 3.1.3.5, 3.1.3.89
   dCMP + H2O -> Deoxycytidine + Phosphate  (cytosol)
   Genes: Cgl0328

31. nucleoside-triphosphatase (CTP) (NTP5), EC 3.6.1.15, 3.6.1.5
   CTP + H2O -> CDP + H+ + Phosphate  (cytosol)

32. ribonucleoside-diphosphate reductase (CDP) (RNDR3), EC 1.17.4.1
   CDP + Reduced thioredoxin -> dCDP + H2O + Oxidized thioredoxin  (cytosol)
   Genes: Cgl2525 and Cgl2530

33. ribonucleoside-diphosphate reductase (CDP) (glutaredoxin) (RNDR3b)
   CDP + glutaredoxin (reduced) -> dCDP + glutaredoxin (oxidized) + H2O  (cytosol)
   Genes: Cgl2530

34. Gp4G hydrolase (GP4GH)
   P1,P4-Bis(5'-guanosyl) tetraphosphate + H2O -> 2 GDP + 2 H+  (cytosol)
   Genes: Cgl1002 and Cgl1003

35. GTP amine hydrolysis (spontaneous) (GTPHs)
   GTP + H+ + H2O -> Ammonium + XTP  (cytosol)

36. Nucleoside triphosphate pyrophosphorylase (xtp) (NTPP11), EC 3.6.1.-, 3.6.1.66
   H2O + XTP -> H+ + Diphosphate + Xanthosine 5'-phosphate  (cytosol)
   Genes: Cgl2500

37. 5'-nucleotidase (XMP) (NTD10), EC 3.1.3.5
   H2O + Xanthosine 5'-phosphate -> Phosphate + Xanthosine  (cytosol)
   Genes: Cgl0328

38. nucleoside-triphosphatase (XTP) (NTP12), EC 3.6.1
   H2O + XTP -> H+ + Phosphate + XDP  (cytosol)

39. guanine phosphoribosyltransferase (GUAPRT), EC 2.4.2.22, 2.4.2.7, 2.4.2.8
   Guanine + 5-Phospho-alpha-D-ribose 1-diphosphate -> GMP + Diphosphate  (cytosol)
   Genes: Cgl2697

40. nucleoside-diphosphate kinase (ATP:GDP) (NDPK1), EC 2.7.4.6
   ATP + GDP -> ADP + GTP  (cytosol)
   Genes: Cgl2370

41. nucleoside-diphosphate kinase (ATP:UDP) (NDPK2), EC 2.7.4.6
   ATP + UDP -> ADP + UTP  (cytosol)
   Genes: Cgl2370

42. ribonucleoside-triphosphate reductase (UTP) (flavodoxin) (RNTR4c)
   flavodoxin (reduced) - obsolete + UTP -> dUTP + flavodoxin (oxidized) - obsolete + H2O  (cytosol)
   Genes: Cgl0205

43. dUTP diphosphatase (DUTPDP), EC 3.6.1.-, 3.6.1.23, 3.6.1.9
   dUTP + H2O -> dUMP + H+ + Diphosphate  (cytosol)
   Genes: Cgl1905

44. 5'-nucleotidase (dUMP) (NTD1), EC 3.1.3.5, 3.1.3.89
   dUMP + H2O -> Deoxyuridine + Phosphate  (cytosol)
   Genes: Cgl0328

45. deoxyuridine kinase (ATP:Deoxyuridine) (DURIK1), EC 2.7.1.145, 2.7.1.21
   ATP + Deoxyuridine -> ADP + dUMP + H+  (cytosol)

46. thymidylate synthase (TMDS), EC 2.1.1.45
   dUMP + 5,10-Methylenetetrahydrofolate -> 7,8-Dihydrofolate + dTMP  (cytosol)
   Genes: Cgl0844

47. dTMP kinase (DTMPK), EC 2.7.4.12, 2.7.4.13, 2.7.4.9
   ATP + dTMP -> ADP + dTDP  (cytosol)
   Genes: Cgl0753

48. nucleoside-diphosphate kinase (ATP:dTDP) (NDPK4), EC 2.7.4.6
   ATP + dTDP -> ADP + dTTP  (cytosol)
   Genes: Cgl2370

49. Nucleoside triphosphate pyrophosphorylase (dttp) (NTPP7), EC 3.6.1.19, 3.6.1.9
   dTTP + H2O -> dTMP + H+ + Diphosphate  (cytosol)
   Genes: Cgl2500

50. 5'-nucleotidase (dTMP) (NTD5), EC 3.1.3.35, 3.1.3.5, 3.1.3.89
   dTMP + H2O -> Phosphate + Thymidine  (cytosol)
   Genes: Cgl0328

51. uridylate kinase (dUMP) (URIDK2r), EC 2.7.4.13, 2.7.4.4, 2.7.4.9
   ATP + dUMP -> ADP + dUDP  (cytosol)
   Genes: Cgl0753

52. nucleoside-diphosphate kinase (ATP:dUDP) (NDPK6), EC 2.7.4.6
   ATP + dUDP -> ADP + dUTP  (cytosol)
   Genes: Cgl2370

53. Nucleoside triphosphate pyrophosphorylase (utp) (NTPP8), EC 3.6.1.8, 3.6.1.9
   H2O + UTP -> H+ + Diphosphate + UMP  (cytosol)
   Genes: Cgl2500

54. 5'-nucleotidase (UMP) (NTD2), EC 3.1.3.5
   H2O + UMP -> Phosphate + Uridine  (cytosol)
   Genes: Cgl0328

55. UMP kinase (UMPK), EC 2.7.4.14, 2.7.4.22, 2.7.4.4
   ATP + UMP -> ADP + UDP  (cytosol)
   Genes: Cgl2024

56. nicotinate-nucleotide adenylyltransferase (NNATr), EC 2.7.7.1, 2.7.7.18
   ATP + H+ + Nicotinate D-ribonucleotide -> Deamino-NAD+ + Diphosphate  (cytosol)
   Genes: Cgl2352

57. 5'-nucleotidase (CMP) (NTD4), EC 3.1.3.5, 3.1.3.91
   CMP + H2O -> Cytidine + Phosphate  (cytosol)
   Genes: Cgl0328

58. 5'-nucleotidase (AMP) (NTD7), EC 3.1.3.5
   AMP + H2O -> Adenosine + Phosphate  (cytosol)
   Genes: Cgl0328

59. Nucleoside triphosphate pyrophosphorylase (ditp) (NTPP10), EC 3.6.1.-, 3.6.1.66
   dITP + H2O -> dIMP + H+ + Diphosphate  (cytosol)
   Genes: Cgl2500

60. 5'-nucleotidase (dIMP) (NTD12)
   dIMP + H2O -> Deoxyinosine + Phosphate  (cytosol)
   Genes: Cgl0328

61. Nucleoside triphosphate tripolyhydrolase (NTPTP2)
   GTP + H2O -> Guanosine + Inorganic triphosphate  (cytosol)
   Genes: Cgl2273

62. ribonucleoside-diphosphate reductase (ADP) (RNDR1), EC 1.17.4.1
   ADP + Reduced thioredoxin -> dADP + H2O + Oxidized thioredoxin  (cytosol)
   Genes: Cgl2525 and Cgl2530

63. nucleoside-diphosphate kinase (ATP:dADP) (NDPK8), EC 2.7.4.6
   ATP + dADP -> ADP + dATP  (cytosol)
   Genes: Cgl2370

64. Nucleoside triphosphate pyrophosphorylase (datp) (NTPP5), EC 3.6.1.19, 3.6.1.9
   dATP + H2O -> dAMP + H+ + Diphosphate  (cytosol)
   Genes: Cgl2500

65. 5'-nucleotidase (dAMP) (NTD6), EC 3.1.3.5, 3.1.3.89
   dAMP + H2O -> Deoxyadenosine + Phosphate  (cytosol)
   Genes: Cgl0328

66. ribonucleoside-diphosphate reductase (ADP) (glutaredoxin) (RNDR1b)
   ADP + glutaredoxin (reduced) -> dADP + glutaredoxin (oxidized) + H2O  (cytosol)
   Genes: Cgl2530

67. ribonucleoside-diphosphate reductase (GDP) (RNDR2), EC 1.17.4.1
   GDP + Reduced thioredoxin -> dGDP + H2O + Oxidized thioredoxin  (cytosol)
   Genes: Cgl2525 and Cgl2530

68. nucleoside-diphosphate kinase (ATP:dGDP) (NDPK5), EC 2.7.4.6
   ATP + dGDP -> ADP + dGTP  (cytosol)
   Genes: Cgl2370

69. Nucleoside triphosphate pyrophosphorylase (dgtp) (NTPP1), EC 3.6.1.-, 3.6.1.19, 3.6.1.9
   dGTP + H2O -> dGMP + H+ + Diphosphate  (cytosol)
   Genes: Cgl2500

70. deoxyguanylate kinase (dGMP:ATP) (DGK1), EC 2.7.4.12, 2.7.4.13, 2.7.4.8
   ATP + dGMP -> ADP + dGDP  (cytosol)
   Genes: Cgl1606

71. 5'-nucleotidase (dGMP) (NTD8), EC 3.1.3.5, 3.1.3.89
   dGMP + H2O -> Deoxyguanosine + Phosphate  (cytosol)
   Genes: Cgl0328

72. Nucleoside triphosphate tripolyhydrolase (NTPTP1), EC 3.1.5.1
   dGTP + H2O -> Deoxyguanosine + Inorganic triphosphate  (cytosol)
   Genes: Cgl2273

73. ribonucleoside-diphosphate reductase (GDP) (glutaredoxin) (RNDR2b)
   GDP + glutaredoxin (reduced) -> dGDP + glutaredoxin (oxidized) + H2O  (cytosol)
   Genes: Cgl2530

74. ribonucleoside-diphosphate reductase (UDP) (RNDR4), EC 1.17.4.1
   Reduced thioredoxin + UDP -> dUDP + H2O + Oxidized thioredoxin  (cytosol)
   Genes: Cgl2525 and Cgl2530

75. ribonucleoside-diphosphate reductase (UDP) (glutaredoxin) (RNDR4b)
   glutaredoxin (reduced) + UDP -> dUDP + glutaredoxin (oxidized) + H2O  (cytosol)
   Genes: Cgl2530

76. ribonucleoside-triphosphate reductase (GTP) (flavodoxin) (RNTR2c)
   flavodoxin (reduced) - obsolete + GTP -> dGTP + flavodoxin (oxidized) - obsolete + H2O  (cytosol)
   Genes: Cgl0205

77. nucleoside-triphosphatase (dITP) (NTP11)
   dITP + H2O -> DIDP + H+ + Phosphate  (cytosol)

78. nucleoside-triphosphatase (GTP) (NTP3), EC 3.6.1.15, 3.6.1.5, 3.6.5.1
   GTP + H2O -> GDP + H+ + Phosphate  (cytosol)

79. Nucleoside triphosphate pyrophosphorylase (gtp) (NTPP2), EC 3.6.1.-, 3.6.1.8, 3.6.1.9
   GTP + H2O -> GMP + H+ + Diphosphate  (cytosol)
   Genes: Cgl2500

80. Nucleoside triphosphate pyrophosphorylase (atp) (NTPP6), EC 3.6.1.8, 3.6.1.9
   ATP + H2O -> AMP + H+ + Diphosphate  (cytosol)
   Genes: Cgl2500